Path2Models BMID000000141500: One carbon pool by folate
Organism: Enterobacter cloacae (strain SCF1)
27 reactions and 26 genes.
The model assigns no subsystems; reactions are grouped by the KEGG pathway of their KEGG reaction, so a group may be only a fragment of its pathway. Arrows are two-way because the pipeline did not curate directions.

1. 5,10-Methylenetetrahydrofolate:dUMP C-methyltransferase (MNXR5095_i), EC 2.1.1.45
   (6R)-5,10-methylenetetrahydrofolate + dUMP <-> dTMP + dihydrofolate(2-)  (intracellular)
   Genes: Entcl_0903 or MetaCyc_GH9V_1099_MONOMER or MetaCyc_GH9V_919_MONOMER
   KEGG R02101

2. 5,6,7,8-tetrahydrofolate:NAD+ oxidoreductase (MNXR14705_i), EC 1.5.1.3
   H(+) + NADH(2-) + dihydrofolate(2-) <-> (6S)-5,6,7,8-tetrahydrofolate + NAD(+)  (intracellular)
   Genes: Entcl_2239 or Entcl_3675
   KEGG R00936

3. dihydrofolate:NAD+ oxidoreductase (MNXR14999_i), EC 1.5.1.3
   H(+) + NADH(2-) + folate <-> dihydrofolate(2-) + NAD(+)  (intracellular)
   Genes: Entcl_3675
   KEGG R02235

4. 5,6,7,8-tetrahydrofolate:NADP+ oxidoreductase (MNXR1561_i), EC 1.5.1.3
   H(+) + dihydrofolate(2-) + NADPH <-> NADP(+) + (6S)-5,6,7,8-tetrahydrofolate  (intracellular)
   Genes: Entcl_2239 or Entcl_3675 or MetaCyc_GH9V_3749_MONOMER
   KEGG R00939

5. dihydrofolate:NADP+ oxidoreductase (MNXR2269_i), EC 1.5.1.3
   H(+) + NADPH + folate <-> dihydrofolate(2-) + NADP(+)  (intracellular)
   Genes: Entcl_3675
   KEGG R02236

6. 5-methyltetrahydrofolate:NADP+ oxidoreductase (MNXR3645_i), EC 1.5.1.20, 1.7.99.5
   H(+) + (6R)-5,10-methylenetetrahydrofolate + NADPH <-> 5-methyltetrahydrofolate(2-) + NADP(+)  (intracellular)
   Genes: Entcl_4326
   KEGG R01224

7. 5-Methyltetrahydrofolate:L-homocysteine S-methyltransferase (MNXR3495_i), EC 2.1.1.13, 2.1.1.14
   L-methionine zwitterion + (6S)-5,6,7,8-tetrahydrofolate <-> homocysteine zwitterion + 5-methyltetrahydrofolate(2-)  (intracellular)
   Genes: Entcl_4147 or Entcl_4207 or MetaCyc_GH9V_4228_MONOMER
   KEGG R00946

8. 5-methyltetrahydrofolate:NAD+ oxidoreductase (MNXR3644_i), EC 1.5.1.20
   H(+) + NADH(2-) + (6R)-5,10-methylenetetrahydrofolate <-> 5-methyltetrahydrofolate(2-) + NAD(+)  (intracellular)
   Genes: Entcl_4326 or MetaCyc_GH9V_4431_MONOMER
   KEGG R07168

9. 5-methyltetrahydrofolate:ferredoxin oxidoreductase (MNXR8683_i), EC 1.5.7.1
   2 H(+) + 2 reduced ferredoxin + (6R)-5,10-methylenetetrahydrofolate <-> 2 oxidized ferredoxin + 5-methyltetrahydrofolate(2-)  (intracellular)
   Genes: Entcl_4326
   KEGG R01217

10. Trimethylsulfonium:tetrahydrofolate N-methyltransferase (MNXR15078_i), EC 2.1.1.19
   H(+) + 5-methyltetrahydrofolate(2-) + dimethyl sulfide <-> trimethylsulfonium + (6S)-5,6,7,8-tetrahydrofolate  (intracellular)
   KEGG R02573

11. 10-Formyltetrahydrofolate:5'-phosphoribosylglycinamide formyltransferase (MNXR2551_i), EC 2.1.2.2
   H(+) + N(2)-formyl-N(1)-(5-phospho-D-ribosyl)glycinamide(2-) + (6S)-5,6,7,8-tetrahydrofolate <-> 10-formyltetrahydrofolate(2-) + N(1)-(5-phospho-D-ribosyl)glycinamide(1-)  (intracellular)
   Genes: Entcl_1272 or Entcl_1941 or Entcl_4153 or MetaCyc_GH9V_1300_MONOMER
   KEGG R04325

12. 10-Formyltetrahydrofolate:5'-phosphoribosyl-5-amino-4-imidazolecarboxamide formyltransferase (MNXR588_i), EC 2.1.2.3
   10-formyltetrahydrofolate(2-) + 5-amino-1-(5-phospho-D-ribosyl)imidazole-4-carboxamide(2-) <-> 5-formamido-1-(5-phospho-D-ribosyl)imidazole-4-carboxamide(2-) + (6S)-5,6,7,8-tetrahydrofolate  (intracellular)
   Genes: Entcl_4153 or Entcl_1272 or Entcl_1941 or MetaCyc_GH9V_4238_MONOMER
   KEGG R04560

13. 5,10-Methylenetetrahydrofolate:glycine hydroxymethyltransferase (MNXR2619_i), EC 2.1.2.1
   (6R)-5,10-methylenetetrahydrofolate + H2O + glycine <-> L-serine + (6S)-5,6,7,8-tetrahydrofolate  (intracellular)
   Genes: Entcl_1200 or Entcl_0847 or MetaCyc_GH9V_1228_MONOMER
   KEGG R00945

14. S-aminomethyldihydrolipoylprotein:(6S)-tetrahydrofolate aminomethyltransferase (ammonia-forming) (MNXR55550_i), EC 2.1.2.10
   NH4(+) + dihydrolipoylprotein + (6R)-5,10-methylenetetrahydrofolate <-> (6S)-5,6,7,8-tetrahydrofolate + S(8)-aminomethyldihydrolipoylprotein  (intracellular)
   Genes: Entcl_0847 or Entcl_1200
   KEGG R04125

15. 10-Formyltetrahydrofolate amidohydrolase (MNXR2317_i), EC 3.5.1.10
   H2O + 10-formyltetrahydrofolate(2-) <-> H(+) + formate + (6S)-5,6,7,8-tetrahydrofolate  (intracellular)
   Genes: Entcl_2065 or MetaCyc_GH9V_2111_MONOMER
   KEGG R00944

16. Formate:tetrahydrofolate ligase (ADP-forming) (MNXR2319_i), EC 3.5.4.9, 6.3.4.3
   ATP + formate + (6S)-5,6,7,8-tetrahydrofolate <-> 10-formyltetrahydrofolate(2-) + ADP + phosphate  (intracellular)
   Genes: Entcl_1272 or Entcl_1941 or Entcl_4153 or MetaCyc_GH9V_3350_MONOMER
   KEGG R00943

17. 5,10-Methenyltetrahydrofolate 5-hydrolase (decyclizing) (MNXR3641_i), EC 3.5.4.9, 6.3.4.3
   H2O + (6R)-5,10-methenyltetrahydrofolate <-> H(+) + 10-formyltetrahydrofolate(2-)  (intracellular)
   Genes: Entcl_3285 or MetaCyc_GH9V_3350_MONOMER
   KEGG R01655

18. 10-Formyltetrahydrofolate:L-methionyl-tRNA N-formyltransferase (MNXR55425_i), EC 2.1.2.9
   (6S)-5,6,7,8-tetrahydrofolate + N-formylmethionyl-tRNA(fMet) <-> 10-formyltetrahydrofolate(2-) + Met-tRNA(Met)  (intracellular)
   Genes: Entcl_0427
   KEGG R03940

19. R04326 (MNXR15637_i), EC 2.1.2.2
   H2O + N(1)-(5-phospho-D-ribosyl)glycinamide(1-) + (6R)-5,10-methenyltetrahydrofolate <-> 2 H(+) + N(2)-formyl-N(1)-(5-phospho-D-ribosyl)glycinamide(2-) + (6S)-5,6,7,8-tetrahydrofolate  (intracellular)
   Genes: Entcl_1272 or Entcl_1941
   KEGG R04326

20. 5,6,7,8-tetrahydrofolate:NAD+ oxidoreductase (MNXR14706_i), EC 1.5.1.3
   2 H(+) + 2 NADH(2-) + folate <-> (6S)-5,6,7,8-tetrahydrofolate + 2 NAD(+)  (intracellular)
   Genes: Entcl_3675
   KEGG R00937

21. 5,10-methylenetetrahydrofolate:NAD+ oxidoreductase (MNXR3643_i), EC 1.5.1.15, 1.5.1.5
   (6R)-5,10-methylenetetrahydrofolate + NAD(+) <-> NADH(2-) + (6R)-5,10-methenyltetrahydrofolate  (intracellular)
   Genes: Entcl_3285 or MetaCyc_GH9V_3350_MONOMER
   KEGG R01218

22. 5,10-methylenetetrahydrofolate:NADP+ oxidoreductase (MNXR3642_i), EC 1.5.1.5
   (6R)-5,10-methylenetetrahydrofolate + NADP(+) <-> (6R)-5,10-methenyltetrahydrofolate + NADPH  (intracellular)
   Genes: Entcl_3285 or MetaCyc_GH9V_3350_MONOMER
   KEGG R01220

23. 5-Formyltetrahydrofolate cyclo-ligase (ADP-forming) (MNXR55443_i), EC 6.3.3.2
   H(+) + ATP + 5-Formyltetrahydrofolate <-> H(+) + (6R)-5,10-methenyltetrahydrofolate + ADP + phosphate  (intracellular)
   Genes: Entcl_0841
   KEGG R02301

24. S-Aminomethyldihydrolipoylprotein:(6S)-tetrahydrofolate aminomethyltransferase (ammonia-forming) (MNXR55428_i), EC 2.1.2.10
   H2O + (6R)-5,10-methenyltetrahydrofolate <-> H(+) + 5-Formyltetrahydrofolate  (intracellular)
   Genes: Entcl_0847
   KEGG R02300

25. 5,6,7,8-tetrahydrofolate:NADP+ oxidoreductase (MNXR14707_i), EC 1.5.1.3
   2 H(+) + 2 NADPH + folate <-> 2 NADP(+) + (6S)-5,6,7,8-tetrahydrofolate  (intracellular)
   Genes: Entcl_3675
   KEGG R00940

26. 5-Formiminotetrahydrofolate:L-glutamate N-formiminotransferase (MNXR32839_i), EC 2.1.2.5, 4.3.1.4
   L-glutamate + 5-formimidoyltetrahydrofolate(2-) <-> N-formimidoyl-L-glutamate(1-) + (6S)-5,6,7,8-tetrahydrofolate  (intracellular)
   Genes: Entcl_3057
   KEGG R02287

27. 5,10-Methylenetetrahydrofolate:D-alanine 2-hydroxymethyltransferase (MNXR14750_i), EC 2.1.2.7
   D-alanine zwitterion + (6R)-5,10-methylenetetrahydrofolate + H2O <-> 2-methylserine zwitterion + (6S)-5,6,7,8-tetrahydrofolate  (intracellular)
   Genes: Entcl_0847 or Entcl_1200
   KEGG R01225